mmc4 (jimkell/mostSandbox): Purine and Pyrimidine Biosynthesis
Organism: Streptococcus pyogenes
17 reactions and 23 genes.
The model file names no subsystems; reactions are grouped by the subsystem or pathway that their identifiers have in BiGG, VMH, KEGG or MetaCyc, so a group may be only a fragment of its pathway.

reaction | equation | compartment | EC | gene rule | PMID
CTP synthase (glutamine) | ATP + L-Glutamine + H2O + UTP => ADP + CTP + L-Glutamate + 2 H+ + Phosphate | cytosol | 6.3.4.2 | Spy49_1561c | -
phosphoribosylaminoimidazolecarboxamide formyltransferase | 10-Formyltetrahydrofolate + 5-Amino-1-(5-Phospho-D-ribosyl)imidazole-4-carboxamide <=> 5-Formamido-1-(5-phospho-D-ribosyl)imidazole-4-carboxamide + 5,6,7,8-Tetrahydrofolate | cytosol | 2.1.2.3 | Spy49_0025 | -
IMP cyclohydrolase | H2O + IMP <=> 5-Formamido-1-(5-phospho-D-ribosyl)imidazole-4-carboxamide | cytosol | 3.5.4.10 | Spy49_0025 | -
phosphoribosylglycinamide formyltransferase | 10-Formyltetrahydrofolate + N1-(5-Phospho-D-ribosyl)glycinamide <=> N2-Formyl-N1-(5-phospho-D-ribosyl)glycinamide + H+ + 5,6,7,8-Tetrahydrofolate | cytosol | 2.1.2.2 | Spy49_0024 | -
phosphoribosylformylglycinamidine synthase | ATP + N2-Formyl-N1-(5-phospho-D-ribosyl)glycinamide + L-Glutamine + H2O => ADP + 2-(Formamido)-N1-(5-phospho-D-ribosyl)acetamidine + L-Glutamate + 2 H+ + Phosphate | cytosol | 6.3.5.3 | Spy49_0021 | -
phosphoribosylaminoimidazole synthetase | ATP + 2-(Formamido)-N1-(5-phospho-D-ribosyl)acetamidine => ADP + 5-amino-1-(5-phospho-D-ribosyl)imidazole + H+ + Phosphate | cytosol | 6.3.3.1 | Spy49_0023 | -
aspartate carbamoyltransferase | L-Aspartate + Carbamoyl phosphate => N-Carbamoyl-L-aspartate + H+ + Phosphate | cytosol | 2.1.3.2 | Spy49_0652 | -
dihydroorotase | (S)-Dihydroorotate + H2O <=> N-Carbamoyl-L-aspartate + H+ | cytosol | 3.5.2.3 | Spy49_0718 | -
orotidine-5'-phosphate decarboxylase | H+ + Orotidine 5'-phosphate => CO2 + UMP | cytosol | 4.1.1.23 | Spy49_0712 | -
orotate phosphoribosyltransferase | Orotidine 5'-phosphate + Diphosphate <=> Orotate + 5-Phospho-alpha-D-ribose 1-diphosphate | cytosol | 2.4.2.10 | Spy49_0713 | -
glutamine phosphoribosyldiphosphate amidotransferase | L-Glutamine + H2O + 5-Phospho-alpha-D-ribose 1-diphosphate => L-Glutamate + Diphosphate + 5-Phospho-beta-D-ribosylamine | cytosol | 2.4.2.14 | Spy49_0022 | -
yUMP synthetase | alpha-D-Ribose 5-phosphate + Uracil <=> H2O + Pseudouridine 5'-phosphate | cytosol | 4.2.1.70 | (Spy49_0993c) or (Spy49_0879) or (Spy49_0648) or (Spy49_0304) or (Spy49_1568c) or (Spy49_1709) or (Spy49_1064c) or (Spy49_1114c) | -
adenylosuccinate synthetase | L-Aspartate + GTP + IMP => N6-(1,2-Dicarboxyethyl)-AMP + GDP + 2 H+ + Phosphate | cytosol | 6.3.4.4 | Spy49_0141 | -
guanylate kinase (GMP:dATP) | dATP + GMP => dADP + GDP | cytosol | 2.7.4.8 | Spy49_1265c | -
GMP reductase | GMP + 2 H+ + NADPH => IMP + NADP+ + Ammonium | cytosol | 1.7.1.7 | Spy49_0885 | -
IMP dehydrogenase | H2O + IMP + NAD+ => H+ + NADH + Xanthosine 5'-phosphate | cytosol | 1.1.1.205 | Spy49_1812c | -
GMP synthase (glutamine-hydrolysing) | ATP + L-Glutamine + H2O + Xanthosine 5'-phosphate => AMP + L-Glutamate + GMP + 2 H+ + Diphosphate | cytosol | 6.3.5.2 | Spy49_0949 | -